One subsystem of NL_bin_6_pep (JianfengLiu1/Biohydrogen_GEMs_iMeta), a genome-scale metabolic model of an organism or community that the file does not name: 14 reactions and 17 genes.
The model file names no subsystems; reactions are grouped by the subsystem or pathway that their identifiers have in BiGG, VMH, KEGG or MetaCyc, so a group may be only a fragment of its pathway.

1. Glycine-cleavage complex, EC 1.8.1.4
   Dihydrolipolprotein H2S2X + NAD+ => H+ + Lipoylprotein S2X + NADH  (cytosol)
   Genes: NL_bin_6_GM001008 or (NL_bin_6_GM000502 and NL_bin_6_GM000503) or (NL_bin_6_GM000412 and NL_bin_6_GM000502 and NL_bin_6_GM000503)
   KEGG R03815; MetaNetX MNXR100069

2. Hexokinase (D-glucose:ATP), EC 2.7.1.1, 2.7.1.2
   ATP + D-Glucose => ADP + D-Glucose 6-phosphate + H+  (cytosol)
   Genes: NL_bin_6_GM001527
   Rhea 17825, 17826; KEGG R00299; MetaNetX MNXR100612

3. Glucose-6-phosphate isomerase, EC 5.3.1.9
   D-Glucose 6-phosphate <=> D-Fructose 6-phosphate  (cytosol)
   Genes: NL_bin_6_GM000649
   MetaNetX MNXR102535

4. Fructose 6-phosphate aldolase, EC 4.1.2
   D-Fructose 6-phosphate <=> Dihydroxyacetone + Glyceraldehyde 3-phosphate  (cytosol)
   Rhea 28002, 28003; MetaNetX MNXR99075

5. Fructose-bisphosphate aldolase, EC 4.1.2.13
   D-Fructose 1,6-bisphosphate <=> Dihydroxyacetone phosphate + Glyceraldehyde 3-phosphate  (cytosol)
   Genes: NL_bin_6_GM001207
   Rhea 14729, 14730; KEGG R01068; MetaNetX MNXR99459

6. Triose-phosphate isomerase, EC 5.3.1.1
   Dihydroxyacetone phosphate <=> Glyceraldehyde 3-phosphate  (cytosol)
   Genes: NL_bin_6_GM001589
   Rhea 18585, 18586; KEGG R01015; MetaNetX MNXR104918

7. Glyceraldehyde-3-phosphate dehydrogenase, EC 1.2.1.12, 1.2.1.59
   Glyceraldehyde 3-phosphate + NAD+ + Phosphate <=> 3-Phospho-D-glyceroyl phosphate + H+ + NADH  (cytosol)
   Genes: NL_bin_6_GM001208
   Rhea 10300, 10301; KEGG R01061; MetaNetX MNXR100040

8. Glyceraldehyde-3-phosphate dehydrogenase (NAD(P)+) (phosphorylating), EC 1.2.1.13, 1.2.1.59
   3-Phospho-D-glyceroyl phosphate + H+ + NADPH => Glyceraldehyde 3-phosphate + NADP+ + Phosphate  (cytosol)
   Genes: NL_bin_6_GM001208
   Rhea 10296, 10297; KEGG R01063; MetaNetX MNXR100041

9. Phosphoglycerate kinase, EC 2.7.2.3
   3-Phospho-D-glycerate + ATP <=> 3-Phospho-D-glyceroyl phosphate + ADP  (cytosol)
   Genes: NL_bin_6_GM001099 or NL_bin_6_GM001589
   Rhea 14801, 14802; KEGG R01512; MetaNetX MNXR102538

10. Phosphofructokinase, EC 2.7.1.11
   ATP + D-Fructose 6-phosphate => ADP + D-Fructose 1,6-bisphosphate + H+  (cytosol)
   Genes: NL_bin_6_GM000608
   Rhea 16109, 16110; MetaNetX MNXR102507

11. Pyruvate dehydrogenase, EC 1.2.1.51, 1.2.4.1, 1.8.1.4, 2.3.1.12
   CoA + NAD+ + Pyruvate => Acetyl-CoA + CO2 + NADH  (cytosol)
   Genes: NL_bin_6_GM001008 or (NL_bin_6_GM001009 and NL_bin_6_GM001010 and NL_bin_6_GM001011) or (NL_bin_6_GM001008 and NL_bin_6_GM001009 and NL_bin_6_GM001010 and NL_bin_6_GM001011)
   Rhea 28042, 28043; KEGG R00209; MetaNetX MNXR102425

12. Phosphoglycerate mutase, EC 5.4.2.1, 5.4.2.11, 5.4.2.12
   D-Glycerate 2-phosphate <=> 3-Phospho-D-glycerate  (cytosol)
   Genes: NL_bin_6_GM000176
   Rhea 15901, 15902; KEGG R01518; MetaNetX MNXR102547

13. Pyruvate-ferredoxin oxidoreductase, EC 1.2.7.1, 1.2.7.11
   CoA + 2 Oxidized ferredoxin + Pyruvate => Acetyl-CoA + CO2 + 2 Reduced ferredoxin + H+  (cytosol)
   Genes: NL_bin_6_GM001209 or (NL_bin_6_GM000979 and NL_bin_6_GM001209)
   KEGG R01196; MetaNetX MNXR103066

14. Enolase, EC 4.2.1.11
   D-Glycerate 2-phosphate <=> H2O + Phosphoenolpyruvate  (cytosol)
   Rhea http://identifiers.org/rhea/10164,http://identifiers.org/rhea/10165,http://identifiers.org/rhea/10166,http://identifiers.org/rhea/10167

Genes: NL_bin_6_GM001207, NL_bin_6_GM001208, NL_bin_6_GM001008, NL_bin_6_GM000502, NL_bin_6_GM000503, NL_bin_6_GM000412, NL_bin_6_GM001527, NL_bin_6_GM001009, NL_bin_6_GM001010, NL_bin_6_GM001011, NL_bin_6_GM000608, NL_bin_6_GM000649, NL_bin_6_GM001099, NL_bin_6_GM001589, NL_bin_6_GM000176, NL_bin_6_GM001209, NL_bin_6_GM000979

Subsystem: Glycolysis / Gluconeogenesis